Rmarinus_578_model (steinng/rmarinus): Modeling
Organism: an organism or community that the file does not name
3 reactions.

Boundary reactions, extracellular space, leaves the system: cellulose (n=4 repeating units).

Boundary reactions, cytosol, leaves the system: D-Glucuronate; 5-Methylthioadenosine.